O-glycan metabolism in Homo sapiens
Subsystem of blankName (QuantitativeBiology/ai-hackathon-humangem), a genome-scale metabolic model of Homo sapiens. It holds 19 reactions and 31 genes.

1. MAR07197
   [protein] + serine → [protein]-L-serine + H2O  (cytosol)

2. MAR07436, EC 2.4.1.41
   [protein]-L-serine + UDP-N-acetyl-D-galactosamine → H+ + Tn-antigen + UDP  (Golgi apparatus)
   Genes: GALNT16 or GALNT7 or GALNT18 or GALNT3 or GALNT12 or GALNT8 or GALNT15 or GALNT5 or GALNT6 or GALNT1 or GALNT2 or GALNT13 or GALNT14 or GALNT10 or GALNTL6 or GALNT11 or GALNT9 or GALNT17 or GALNT4

3. MAR07174, EC 2.4.1.147
   Tn-antigen + UDP-N-acetylglucosamine → core 3 + H+ + UDP  (Golgi apparatus)
   Genes: B3GNT6

4. MAR07175, EC 2.4.1.148
   core 3 + UDP-N-acetylglucosamine → core 4 + H+ + UDP  (Golgi apparatus)
   Genes: GCNT3 or B3GNT6

5. MAR07180, EC 2.4.1.102
   Tn-antigen + UDP-N-acetylglucosamine → G00031 + H+ + UDP  (Golgi apparatus)
   Genes: GCNT3 or GCNT4 or GCNT1

6. MAR07181, EC 2.4.1.-
   G00031 + UDP-galactose → G00032 + H+ + UDP  (Golgi apparatus)
   Genes: B4GALT5

7. MAR07183, EC 2.4.99.3
   CMP-N-acetylneuraminate + Tn-antigen → CMP + H+ + sialyl-Tn antigen  (Golgi apparatus)
   Genes: ST6GALNAC1

8. MAR07438, EC 2.4.1.122
   Tn-antigen + UDP-galactose → H+ + T-antigen + UDP  (Golgi apparatus)
   Genes: C1GALT1 or C1GALT1C1

9. MAR07171, EC 2.4.99.4
   CMP-N-acetylneuraminate + T-antigen → CMP + H+ + sialyl-T antigen  (Golgi apparatus)
   Genes: ST3GAL1 or ST3GAL4 or ST3GAL2

10. MAR07172, EC 2.4.99.3
   CMP-N-acetylneuraminate + sialyl-T antigen → CMP + disialyl-T antigen + H+  (Golgi apparatus)
   Genes: ST6GALNAC1

11. MAR07440, EC 2.4.1.102
   T-antigen + UDP-N-acetylglucosamine → core 2 + H+ + UDP  (Golgi apparatus)
   Genes: GCNT3 or GCNT4 or GCNT1

12. MAR08255, EC 2.4.1.-
   core 2 + UDP-N-acetylglucosamine → glcnac-alpha-1,4-core 2 + H+ + UDP  (Golgi apparatus)
   Genes: A4GNT

13. MAR08254, EC 2.4.1.-
   T-antigen + UDP-N-acetylglucosamine → glcnac-alpha-1,4-core 1 + H+ + UDP  (Golgi apparatus)
   Genes: A4GNT

14. MAR08256
   Tn-antigen + UDP-N-acetyl-D-galactosamine → core 5 + H+ + UDP  (Golgi apparatus)

15. MAR08257
   Tn-antigen + UDP-N-acetylglucosamine → core 6 + H+ + UDP  (Golgi apparatus)
   Genes: GCNT1

16. MAR08258
   core 6 + UDP-galactose → F1alpha + H+ + UDP  (Golgi apparatus)

17. MAR08260
   Tn-antigen + UDP-N-acetyl-D-galactosamine → core 7 + H+ + UDP  (Golgi apparatus)

18. MAR08261
   Tn-antigen + UDP-galactose → core 8 + H+ + UDP  (Golgi apparatus)

19. Galnac Transferase, Golgi Apparatus, EC 2.4.1.41
   UDP-N-acetyl-D-galactosamine + Protein-Linked Serine Or Threonine Residue (O-Glycosylation Site) → H+ + Tn-antigen + UDP  (Golgi apparatus)
   Genes: GALNT7 or GALNT3 or GALNT12 or GALNT8 or GALNT15 or GALNT5 or GALNT6 or GALNT1 or GALNT2 or GALNT13 or GALNT14 or GALNT10 or GALNT11 or GALNT9 or GALNT4
   Evidence: PMID 10767557, 12417297, 12507512, 12634319, 15147861, 9765313

Genes: ST3GAL1, ST3GAL4, ST3GAL2, ST6GALNAC1, B3GNT6, GCNT3, GCNT4, GCNT1, B4GALT5, GALNT16, GALNT7, GALNT18, GALNT3, GALNT12, GALNT8, GALNT15, GALNT5, GALNT6, GALNT1, GALNT2, GALNT13, GALNT14, GALNT10, GALNTL6, GALNT11, GALNT9, GALNT17, GALNT4, C1GALT1, C1GALT1C1, A4GNT